Nitrogen metabolism in Dickeya dadantii (strain 3937)
Subsystem of Path2Models BMID000000141908, a genome-scale metabolic model of Dickeya dadantii (strain 3937). It holds 20 reactions and 39 genes.
The model assigns no subsystems; reactions are grouped by the KEGG pathway of their KEGG reaction, so a group may be only a fragment of its pathway. Arrows are two-way because the pipeline did not curate directions.

1. L-Glutamate:ammonia ligase (ADP-forming), EC 6.3.1.2
   H(+) + L-glutamine zwitterion + ADP + phosphate ⇌ NH4(+) + ATP + L-glutamate  (intracellular)
   Genes: Dda3937_01118 or MetaCyc_GHFQ_28_MONOMER
   KEGG R00253

2. L-Glutamate:NADP+ oxidoreductase (transaminating), EC 1.4.1.13
   H(+) + 2-oxoglutarate + L-glutamine zwitterion + NADPH ⇌ NADP(+) + 2 L-glutamate  (intracellular)
   Genes: Dda3937_00708 or Dda3937_00709 or Dda3937_00649 or Dda3937_03656 or MetaCyc_GHFQ_345_MONOMER or MetaCyc_GHFQ_346_MONOMER or MetaCyc_GHFQ_4648_MONOMER
   KEGG R00114

3. L-glutamate:NAD+ oxidoreductase (transaminating), EC 1.4.1.14
   H(+) + NADH(2-) + 2-oxoglutarate + L-glutamine zwitterion ⇌ NAD(+) + 2 L-glutamate  (intracellular)
   Genes: Dda3937_00708 or Dda3937_00709 or Dda3937_00649 or Dda3937_03656
   KEGG R00093

4. L-glutamate:NAD+ oxidoreductase (deaminating), EC 1.4.1.2, 1.4.1.3, 1.4.1.4
   H2O + NAD(+) + L-glutamate ⇌ H(+) + NADH(2-) + NH4(+) + 2-oxoglutarate  (intracellular)
   Genes: Dda3937_00649 or Dda3937_00708 or Dda3937_00709 or Dda3937_03656
   KEGG R00243

5. L-Glutamate:NADP+ oxidoreductase (deaminating), EC 1.4.1.13, 1.4.1.2, 1.4.1.3, 1.4.1.4
   H2O + NADP(+) + L-glutamate ⇌ H(+) + NH4(+) + 2-oxoglutarate + NADPH  (intracellular)
   Genes: Dda3937_00649 or Dda3937_00708 or Dda3937_00709 or Dda3937_03656 or MetaCyc_GHFQ_345_MONOMER or MetaCyc_GHFQ_346_MONOMER or MetaCyc_GHFQ_4648_MONOMER
   KEGG R00248

6. NIRBD-RXN.c, EC 1.6.6.-, 1.7.1.4
   5 H(+) + 3 NADH(2-) + nitrite ⇌ NH4(+) + 2 H2O + 3 NAD(+)  (intracellular)
   Genes: Dda3937_01848
   KEGG R00787

7. nitrite:NAD+ oxidoreductase, EC 1.17.3.2, 1.7.1.1, 1.7.1.2
   H(+) + NADH(2-) + nitrate ⇌ nitrite + H2O + NAD(+)  (intracellular)
   Genes: Dda3937_01849 or Dda3937_03791 or Dda3937_03792 or Dda3937_03793 or Dda3937_03794
   KEGG R00794

8. nitrite:acceptor oxidoreductase, EC 1.7.99.4
   nitrite + H2O + an oxidized electron acceptor ⇌ nitrate + AH2  (intracellular)
   Genes: Dda3937_01849 or Dda3937_03791 or Dda3937_03792 or Dda3937_03793 or Dda3937_03794 or MetaCyc_GHFQ_2587_MONOMER or MetaCyc_GHFQ_2588_MONOMER or MetaCyc_GHFQ_2589_MONOMER or MetaCyc_GHFQ_2590_MONOMER or MetaCyc_GHFQ_3079_MONOMER
   KEGG R00798

9. nitrite:ferredoxin oxidoreductase, EC 1.7.7.2
   nitrite + 2 oxidized ferredoxin + H2O ⇌ 2 reduced ferredoxin + nitrate  (intracellular)
   Genes: Dda3937_01849 or Dda3937_03791 or Dda3937_03792 or Dda3937_03793 or Dda3937_03794
   KEGG R00791

10. reduced ferredoxin:dinitrogen oxidoreductase (ATP-hydrolysing), EC 1.18.6.1
   8 H(+) + 8 reduced ferredoxin + 16 H2O + 16 ATP + dinitrogen ⇌ 2 NH4(+) + 8 oxidized ferredoxin + 16 ADP + 16 phosphate + H2  (intracellular)
   Genes: Dda3937_02155 or Dda3937_02156 or Dda3937_02157 or Dda3937_02174 or Dda3937_01560 or Dda3937_02178 or MetaCyc_GHFQ_4114_MONOMER or MetaCyc_GHFQ_4115_MONOMER or MetaCyc_GHFQ_4122_MONOMER or MetaCyc_GHFQ_4123_MONOMER or MetaCyc_GHFQ_4124_MONOMER
   KEGG R05185

11. Ammonia:ferredoxin oxidoreductase, EC 1.7.7.1
   7 H(+) + nitrite + 6 reduced ferredoxin ⇌ NH4(+) + 6 oxidized ferredoxin + 2 H2O  (intracellular)
   Genes: Dda3937_01848
   KEGG R00790

12. Nitrite reductase (NAD(P)H), EC 1.7.1.4
   5 H(+) + nitrite + 3 NADPH ⇌ NH4(+) + 2 H2O + 3 NADP(+)  (intracellular)
   Genes: Dda3937_01848 or MetaCyc_GHFQ_3080_MONOMER
   KEGG R00789

13. nitrite:NADP+ oxidoreductase, EC 1.7.1.1, 1.7.1.2, 1.7.1.3
   H(+) + nitrate + NADPH ⇌ nitrite + H2O + NADP(+)  (intracellular)
   Genes: Dda3937_01849 or Dda3937_03791 or Dda3937_03792 or Dda3937_03793 or Dda3937_03794
   KEGG R00796

14. nitrous-oxide:NADP+ oxidoreductase, EC 1.7.1.14, 1.7.2.5
   H2O + NADP(+) + dinitrogen oxide ⇌ H(+) + 2 nitric oxide + NADPH  (intracellular)
   Genes: MetaCyc_GHFQ_972_MONOMER
   KEGG R09446

15. ammonia:ferricytochrome-c oxidoreductase, EC 1.7.2.2
   6 H(+) + nitrite + 6 ferrocytochrome c ⇌ NH4(+) + 2 H2O + 6 ferricytochrome c  (intracellular)
   Genes: Dda3937_01848
   KEGG R05712

16. Reduced flavodoxin:dinitrogen oxidoreductase (ATP-hydrolysing), EC 1.19.6.1
   H2O + ATP + 6 a reduced flavodoxin + dinitrogen ⇌ 2 NH4(+) + 6 an oxidized flavodoxin + ADP + phosphate  (intracellular)
   Genes: Dda3937_01560 or Dda3937_02178 or Dda3937_02155 or Dda3937_02156 or Dda3937_02157 or Dda3937_02174
   KEGG R05186

17. carbamate hydro-lyase, EC 3.5.1.110, 4.2.1.104
   2 H(+) + carbamate ⇌ CO(2) + NH4(+)  (intracellular)
   KEGG R07316

18. carbonate hydro-lyase (carbon-dioxide-forming), EC 1.6.5.4, 4.2.1.1
   H(+) + bicarbonate ⇌ CO(2) + H2O  (intracellular)
   Genes: Dda3937_03591 or Dda3937_04073 or MetaCyc_GHFQ_1799_MONOMER or MetaCyc_GHFQ_3497_MONOMER
   KEGG R00132, R10092

19. Cyanate C-N-lyase, EC 4.2.1.104
   H(+) + CO(2) + carbamate ⇌ H(+) + isocyanic acid + bicarbonate  (intracellular)
   Genes: Dda3937_03590
   KEGG R03546

20. Nitrile aminohydrolase, EC 3.5.5.1, 3.5.5.2, 3.5.5.5, 3.5.5.7
   2 H2O + a nitrile ⇌ NH4(+) + fatty acid anion  (intracellular)
   Genes: MetaCyc_GHFQ_2162_MONOMER
   KEGG R00540

Genes: Dda3937_00708, Dda3937_00709, Dda3937_00649, Dda3937_03656, MetaCyc_GHFQ_345_MONOMER, MetaCyc_GHFQ_346_MONOMER, MetaCyc_GHFQ_4648_MONOMER, Dda3937_01118, MetaCyc_GHFQ_28_MONOMER, Dda3937_01849, Dda3937_03791, Dda3937_03792, Dda3937_03793, Dda3937_03794, MetaCyc_GHFQ_2587_MONOMER, MetaCyc_GHFQ_2588_MONOMER, MetaCyc_GHFQ_2589_MONOMER, MetaCyc_GHFQ_2590_MONOMER, MetaCyc_GHFQ_3079_MONOMER, Dda3937_01848, MetaCyc_GHFQ_3080_MONOMER, Dda3937_02155, Dda3937_02156, Dda3937_02157, Dda3937_02174, Dda3937_01560, Dda3937_02178, MetaCyc_GHFQ_4114_MONOMER, MetaCyc_GHFQ_4115_MONOMER, MetaCyc_GHFQ_4122_MONOMER, MetaCyc_GHFQ_4123_MONOMER, MetaCyc_GHFQ_4124_MONOMER, Dda3937_03591, Dda3937_04073, MetaCyc_GHFQ_1799_MONOMER, MetaCyc_GHFQ_3497_MONOMER, Dda3937_03590, MetaCyc_GHFQ_972_MONOMER, MetaCyc_GHFQ_2162_MONOMER